Cardiolipin Biosynthesis CL(16:0/17:0cycw7/16:0/17:0cycw7) (SMP0672150)

Organism: Escherichia coli O6:H1 (strain CFT073 / ATCC 700928 / UPEC)
Category: Metabolite Pathway / Metabolic
Propagated by homology from SMP0641431

Description
Phospholipids are membrane components in E. coli. The major phospholipids of E. coli are phosphatidylethanolamine, phosphatidylglycerol, and cardiolipin. All phospholipids contain sn-glycerol-3-phosphate esterified with fatty acids at the sn-1 and sn-2 positions. The reaction starts from a glycerone phosphate (dihydroxyacetone phosphate) produced in glycolysis. The glycerone phosphate is transformed into an sn-glycerol 3-phosphate (glycerol 3 phosphate) by NADPH-driven glycerol-3-phosphate dehydrogenase. sn-Glycerol 3-phosphate is transformed to a 1-acyl-sn-glycerol 3-phosphate (lysophosphatidic acid). This can be achieved by an sn-glycerol-3-phosphate acyltransferase that interacts either with a long-chain acyl-CoA or with an acyl-[acp]. The 1-acyl-sn-glycerol 3-phosphate is transformed into a 1,2-diacyl-sn-glycerol 3-phosphate (phosphatidic acid) through a 1-acylglycerol-3-phosphate O-acyltransferase. This compound is then converted into a CPD-diacylglycerol through a CTP phosphatidate cytididyltransferase. CPD-diacylglycerol can be transformed either into an L-1-phosphatidylserine or an L-1-phosphatidylglycerol-phosphate through a phosphatidylserine synthase or a phosphatidylglycerophosphate synthase, respectively. The L-1-phosphatidylserine transforms into L-1-phosphatidylethanolamine through a phosphatidylserine decarboxylase. On the other hand, L-1-phosphatidylglycerol-phosphate gets transformed into an L-1-phosphatidyl-glycerol through a phosphatidylglycerophosphatase. These 2 products combine to produce a cardiolipin and an ethanolamine. The L-1 phosphatidyl-glycerol can also interact with cardiolipin synthase resulting in a glycerol and a cardiolipin.

References
PMID 8041620, PMID 9278503, PMID 16738553, PMID 10074094, PMID 6251087, PMID 6997313, PMID 1557036, PMID 2995358, PMID 2002065, PMID 9205837, PMID 3042771, PMID 7610040, PMID 2846511, PMID 8940025, PMID 9097039, PMID 2846510, PMID 8905232